1809.26 (emmamglass/ProbioticsAndWomensHealth): Glycine, serine and threonine metabolism
Organism: Mycobacterium ulcerans
32 reactions and 58 genes.
The model file names no subsystems; reactions are grouped by the subsystem or pathway that their identifiers have in BiGG, VMH, KEGG or MetaCyc, so a group may be only a fragment of its pathway.
Gene identifiers with a prefix, such as mmi:MMAR_3362, appear to be sequence matches in KEGG and can belong to other species.

- Aminoacetone + H2O + O2 → 2-Oxopropanal + NH3 + H2O2 in the cytosol. Aminoacetone:Oxygen Oxidoreductase(Deaminating) (EC 1.4.3.21, 1.4.3.4), encoded by mmi:MMAR_3362 or mul:MUL_2487.
- 3-Phosphoglycerate + NAD ⇌ 3-Phosphonooxypyruvate + NADH + H+ in the cytosol. Phosphoglycerate Dehydrogenase (EC 1.1.1.95), encoded by mul:MUL_0823 or mli:MULP_01867 or phs:C2L64_49480.
- 2-Oxoglutarate + phosphoserine ⇌ L-Glutamate + 3-Phosphonooxypyruvate in the cytosol. 3Php Transaminase (EC 2.6.1.52), encoded by mmae:MMARE11_44730.
- L-Glutamate + L-Aspartate4-semialdehyde ⇌ L-2,4-Diaminobutyrate + 2-Oxoglutarate in the cytosol. L-2,4-diaminobutyrate:2-oxoglutarate 4-aminotransferase (EC 2.6.1.-, 2.6.1.76), encoded by mul:MUL_4930.
- O2 + 2-Oxoglutarate + Ectoine → 5-Hydroxyectoine + CO2 + Succinate in the cytosol. rxn07840 (EC 1.14.11.-, 1.14.11.55), encoded by srj:SRO_0437.
- (2S)-2-acetamido-4-aminobutanoate + H2O ⇌ Acetate + L-2,4-Diaminobutyrate in the cytosol. N2-acetyl-L-2,4-diaminobutanoate amidohydrolase (EC 3.5.1.-, 3.5.1.125), encoded by hhu:AR456_15080.
- H+ + L-2,4-Diaminobutyrate → 1,3-Propanediamine + CO2 in the cytosol. L-2,4-diaminobutanoate carboxy-lyase (EC 4.1.1.86), encoded by mul:MUL_4929.
- phosphoserine + H2O → Phosphate + L-Serine in the cytosol. L-O-Phosphoserine phosphohydrolase (EC 3.1.3.3), encoded by mul:MUL_1888.
- L-Serine → Pyruvate + NH3 in the cytosol. L-Serine Ammonia-Lyase (EC 4.2.1.13, 4.3.1.17, 4.3.1.19), encoded by mul:MUL_1550 or mul:MUL_4901.
- H2S + L-Serine + H+ ⇌ L-Cysteine + H2O in the cytosol. L-Serine Hydro-Lyase (Adding Hydrogen Sulfide, L-Cysteine-Forming) (EC 4.2.1.22), encoded by rbar:AWN76_004310 or mli:MULP_04605.
- Homocysteine + L-Serine ⇌ (2R)-2-azaniumyl-4-{[(2R)-2-azaniumyl-2-carboxylatoethyl]sulfanyl}butanoate + H2O in the cytosol. CYSTATHIONINE-BETA-SYNTHASE-RXN (EC 4.2.1.22), encoded by rbar:AWN76_004310 or mli:MULP_04605.
- CDP-diacylglycerol + L-Serine ⇌ CMP + ps_BS + H+ in the cytosol. Cdp-Diacylglycerol:L-Serine 3-Phosphatidyltransferase (EC 2.7.8.8), encoded by mul:MUL_1385.
- L-Serine + Tetrahydrofolate ⇌ H2O + Glycine + 5-10-Methylenetetrahydrofolate in the cytosol. 5,10-Methylenetetrahydrofolate:glycine hydroxymethyltransferase (EC 2.1.2.1), encoded by mul:MUL_4902 or mul:MUL_0188.
- Acetyl-CoA + Glycine ⇌ L-2-Amino-acetoacetate + CoA in the cytosol. Acetyl-Coa:Glycine C-Acetyltransferase (EC 2.3.1.29), encoded by pbor:BSF38_05257 or mul:MUL_0241 or mul:MUL_1966.
- Lipoylprotein + Glycine + H+ ⇌ S-Aminomethyldihydrolipoylprotein + CO2 in the cytosol. Glycine-Cleavage Complex (Lipoylprotein), Mitochondrial (EC 1.4.4.2), encoded by mmae:MMARE11_01940 or mul:MUL_3050 or mmi:MMAR_0211.
- Tetrahydrofolate + S-Aminomethyldihydrolipoylprotein ⇌ Dihydrolipolprotein + NH3 + 5-10-Methylenetetrahydrofolate in the cytosol. S-Aminomethyldihydrolipoylprotein:(6S)-Tetrahydrofolate Aminomethyltransferase (Ammonia-Forming) (EC 2.1.2.10), encoded by mmas:MYMAC_006077 or mli:MULP_00183 or mul:MUL_3571.
- NAD + Dihydrolipolprotein ⇌ NADH + H+ + Lipoylprotein in the cytosol. dihydrolipoylprotein:NAD+ oxidoreductase (EC 1.8.1.4), encoded by mli:MULP_00791 or sace:GIY23_15780 or nio:NITINOP_2493.
- H2O + O2 + Glycine → NH3 + H2O2 + Glyoxalate in the cytosol. L-Amino Acid Oxidase (EC 1.4.3.19, 1.4.3.2, 1.4.3.3), encoded by mul:MUL_1659 or mul:MUL_2926.
- L-Serine + Indoleglycerol phosphate ⇌ H2O + L-Tryptophan + Glyceraldehyde3-phosphate in the cytosol. Tryptophan Synthase (EC 4.2.1.20), encoded by mul:MUL_1593 or mmi:MMAR_2414.
- L-Homoserine + ATP → O-Phospho-L-homoserine + ADP + H+ in the cytosol. ATP:L-homoserine O-phosphotransferase (EC 2.7.1.39), encoded by mul:MUL_3968.
- H2O + O-Phospho-L-homoserine → Phosphate + L-Threonine in the cytosol. O-Phospho-L-homoserine phospho-lyase (adding water) (EC 4.2.3.1, 4.2.99.2), encoded by mmi:MMAR_4102.
- L-Threonine → NH3 + 2-Oxobutyrate in the cytosol. L-serine dehydratase (EC 4.3.1.19), encoded by mul:MUL_1550.
- O2 + 2 H+ + Choline + 2 Reducedferredoxin ⇌ 2 H2O + Betaine aldehyde + 2 Oxidizedferredoxin in the cytosol. choline,reduced-ferredoxin:oxygen oxidoreductase (EC 1.14.15.7), encoded by mchi:AN480_26560 or mjd:JDM601_4212 or mli:MULP_00209 or gba:J421_5229.
- Betaine aldehyde + H2O + NAD ⇌ NADH + BET + 2 H+ in the cytosol. Betaine-Aldehyde Dehydrogenase (EC 1.2.1.8), encoded by bbar:RHAL1_02307 or mmi:MMAR_2610 or azc:AZC_1184 or hdi:HDIA_4710 or star:G3545_24405 or mul:MUL_2789 or aua:M673_09335.
- NADP + H2O + Betaine aldehyde ⇌ NADPH + 2 H+ + BET in the cytosol. P-Cumic Alcohol:Nadp+ Oxidoreductase (EC 1.2.1.8), encoded by bbar:RHAL1_02307 or mmi:MMAR_2610 or azc:AZC_1184 or hdi:HDIA_4710 or star:G3545_24405 or mul:MUL_2789 or aua:M673_09335.
- Creatine + H2O → Sarcosine + Urea in the cytosol. Creatine amidinohydrolase (EC 3.5.3.3), encoded by djj:COP05_06865 or pkc:PKB_0197 or krh:KRH_03000.
- NAD + Glycerate ⇌ Hydroxypyruvate + NADH + H+ in the cytosol. D-Glycerate Dehydrogenase (EC 1.1.1.26, 1.1.1.29, 1.1.1.81), encoded by mul:MUL_1195.
- Ectoine + H2O ⇌ (2S)-2-acetamido-4-aminobutanoate in the cytosol. R09800 (EC 3.5.4.44), encoded by hco:LOKO_00473 or htq:FRZ44_08400 or msm:MSMEG_2494.
- ATP + L-Aspartate ⇌ ADP + 4-Phospho-L-aspartate in the cytosol. Aspartate Kinase (EC 2.7.2.4), encoded by mul:MUL_4297.
- 4-Phospho-L-aspartate + NADPH + H+ ⇌ L-Aspartate4-semialdehyde + NADP + Phosphate in the cytosol. Aspartate-Semialdehyde Dehydrogenase (EC 1.2.1.11), encoded by kci:CKCE_0405 or mul:MUL_4296.
- NAD + L-Homoserine ⇌ NADH + H+ + L-Aspartate4-semialdehyde in the cytosol. Homoserine Dehydrogenase (EC 1.1.1.3), encoded by mul:MUL_3970.
- NADP + L-Homoserine ⇌ NADPH + H+ + L-Aspartate4-semialdehyde in the cytosol. Homoserine Dehydrogenase (EC 1.1.1.3), encoded by mul:MUL_3970.